Pentose phosphate pathway;Carbon fixation in an organism or community that the file does not name
Subsystem of iRC1080-Chapman3 (JamesOrr270/computational_approaches_to_biology), a genome-scale metabolic model of an organism or community that the file does not name. It holds 4 reactions and 3 genes.

1. ribose-5-phosphate isomerase (RPIh), EC 5.3.1.6
   alpha-D-Ribose 5-phosphate ⇌ D-Ribulose 5-phosphate  (chloroplast)
   Genes: CRv4_Au5.s3.g10896.t1

2. D-Ribulose-5-Phosphate 3-Epimerase (RPEh), EC 5.1.3.1
   D-Ribulose 5-phosphate ⇌ D-Xylulose 5-phosphate  (chloroplast)
   Genes: CRv4_Au5.s12.g3309.t1

3. transketolase 1 (TKT1h), EC 2.2.1.1
   alpha-D-Ribose 5-phosphate + D-Xylulose 5-phosphate ⇌ D-glyceraldehyde 3-phosphate + Sedoheptulose 7-phosphate  (chloroplast)
   Genes: CRv4_Au5.s2.g8409.t1

4. transketolase 2 (TKT2h), EC 2.2.1.1
   D-Erythrose 4-phosphate + D-Xylulose 5-phosphate ⇌ beta-D-Fructose 6-phosphate + D-glyceraldehyde 3-phosphate  (chloroplast)
   Genes: CRv4_Au5.s2.g8409.t1